# Porphyrin metabolism - Endosymbiont of Euscepes postfasciatus
KEGG pathway eeu00860
Organism: Endosymbiont of Euscepes postfasciatus (Prokaryotes > Bacteria > other Gammaproteobacteria > unclassified Gammaproteobacteria)
The steps and any description are KEGG's general ones. This genome's genes are matched to them by orthology.
Only part of this genome's gene assignments is listed here.
Class: Metabolism > Metabolism of cofactors and vitamins

Porphyrins are a group of chemical compounds with the backbone ring structure consisting of four linked pyrrole units. Metal complexes of porphyrins, as well as those of corrinoids with the one-carbon shorter ring structure, play important biological roles. They include iron-containing heme, magnesium-containing chlorophyll, nickel-containing coenzyme F430 and cobalt-containing cobamide (such as vitamin B12 coenzyme) as shown in this map.

Reactions:
* L-Glutamate => L-Glutamyl-tRNA(Glu). tRNA(Glu) + L-Glutamate + ATP <=> L-Glutamyl-tRNA(Glu) + Diphosphate + AMP (R05578, EC 6.1.1.17). Catalysed by glutamyl-tRNA synthetase: gltX (NAREPO1_01030).
